KBase model GCF_000008885.1: Valine, leucine and isoleucine biosynthesis
Organism: Wigglesworthia glossinidia endosymbiont of Glossina brevipalpis
3 reactions.
The model file names no subsystems; reactions are grouped by the subsystem or pathway that their identifiers have in BiGG, VMH, KEGG or MetaCyc, so a group may be only a fragment of its pathway.

- 2,3-Dihydroxy-3-methylvalerate → H2O + 3MOP in the cytosol. (R)-2,3-Dihydroxy-3-methylpentanoate hydro-lyase (EC 4.2.1.9), no gene assigned.
- NADH + NH3 + H+ + 3MOP → H2O + NAD + L-Isoleucine in the cytosol. L-Isoleucine:NAD+ oxidoreductase(deaminating) (EC 1.4.1.9), no gene assigned.
- H2O + Acetyl-CoA + 3-Methyl-2-oxobutanoate → CoA + H+ + 2-Isopropylmalate in the cytosol. acetyl-CoA:3-methyl-2-oxobutanoate C-acetyltransferase (thioester-hydrolysing, carboxymethyl-forming) (EC 2.3.3.13, 4.1.3.12), no gene assigned.